Lysine degradation in Ruminiclostridium papyrosolvens DSM 2782
Subsystem of Ruminiclostridium_3 (cgj-tang/MAMBO_MCMC_run), a genome-scale metabolic model of Ruminiclostridium papyrosolvens DSM 2782. It holds 5 reactions and 6 genes.
The model file names no subsystems; reactions are grouped by the subsystem or pathway that their identifiers have in BiGG, VMH, KEGG or MetaCyc, so a group may be only a fragment of its pathway.

1. 6-Amino-2-oxohexanoate cyclation (rxn02916_c0)
   2-Oxo-6-aminocaproate -> H2O + H+ + delta1-Piperideine-2-carboxylate  (cytosol_0)
   Genes: unknown gene

2. Butanoyl-CoA:(acceptor) 2,3-oxidoreductase (rxn00868_c0), EC 1.3.1.44, 1.3.8.1
   NADH + H+ + Crotonyl-CoA -> NAD + Butyryl-CoA  (cytosol_0)
   Genes: fig|588581.3.peg.3258

3. D-2,6-Diaminohexanoic acid 5,6-aminomutase (rxn02045_c0), EC 5.4.3.4
   D-Lysine <-> 2,5-Diaminohexanoate  (cytosol_0)
   Genes: (fig|588581.3.peg.1401) or (fig|588581.3.peg.1918) or (fig|588581.3.peg.1400)

4. N2 D 1 carboxylethyl L lysine NADP oxidoreductase L lysine forming (rxn00314_c0), EC 1.5.1.16
   H2O + NADP + Lysopine <-> NADPH + Pyruvate + L-Lysine + H+  (cytosol_0)
   Genes: fig|588581.3.peg.410

5. L-Lysine 2,3-aminomutase (rxn00321_c0), EC 5.4.3.2
   L-Lysine <-> L-beta-Lysine  (cytosol_0)
   Genes: fig|588581.3.peg.2345

Genes: fig|588581.3.peg.2345, fig|588581.3.peg.3258, fig|588581.3.peg.1401, fig|588581.3.peg.1918, fig|588581.3.peg.1400, fig|588581.3.peg.410